Path2Models BMID000000142663: Citrate cycle (TCA cycle)
Organism: Glaciecola psychrophila 170
26 reactions and 32 genes.
The model assigns no subsystems; reactions are grouped by the KEGG pathway of their KEGG reaction, so a group may be only a fragment of its pathway. Arrows are two-way because the pipeline did not curate directions.

reaction | equation | compartment | EC | gene rule | PMID
oxalosuccinate carboxy-lyase (2-oxoglutarate-forming) | H(+) + oxalatosuccinate(3-) ⇌ CO(2) + 2-oxoglutarate | intracellular | 1.1.1.41, 1.1.1.42, 4.1.1.- | C427_2009 | -
R00621 | 2 H(+) + 2-oxoglutarate + Thiamine diphosphate ⇌ CO(2) + 3-Carboxy-1-hydroxypropyl-ThPP | intracellular | 1.2.4.2 | C427_2227 or C427_1450 or C427_2228 | -
R03316 | [Dihydrolipoyllysine-residue succinyltransferase] S-succinyldihydrolipoyllysine + Thiamine diphosphate ⇌ 3-Carboxy-1-hydroxypropyl-ThPP + Enzyme N6-(lipoyl)lysine | intracellular | 1.2.4.2 | C427_2227 or C427_1450 or C427_2228 | -
R03270 | H(+) + [Dihydrolipoyllysine-residue acetyltransferase] S-acetyldihydrolipoyllysine + Thiamine diphosphate ⇌ 2-Hydroxyethyl-ThPP + Enzyme N6-(lipoyl)lysine | intracellular | 1.2.4.1 | C427_1452 or C427_1450 or C427_1451 | -
pyruvate:thiamin diphosphate acetaldehydetransferase (decarboxylating) | H(+) + H(+) + pyruvate + Thiamine diphosphate ⇌ CO(2) + 2-Hydroxyethyl-ThPP | intracellular | 1.2.4.1, 2.2.1.6, 4.1.1.1 | C427_1452 or C427_4474 or C427_4475 or C427_4947 or C427_1450 or C427_1451 | -
ATP:oxaloacetate carboxy-lyase (transphosphorylating;phosphoenolpyruvate-forming) | CO(2) + ADP + phosphoenolpyruvate ⇌ ATP + oxaloacetate | intracellular | 4.1.1.49 | C427_1242 or C427_4843 | -
acetyl-CoA:oxaloacetate C-acetyltransferase (thioester-hydrolysing) | H2O + acetyl-CoA(4-) + oxaloacetate ⇌ H(+) + CoA + citrate | intracellular | 2.3.3.1, 2.3.3.3, 4.1.3.7 | C427_2222 | -
citrate hydro-lyase (cis-aconitate-forming) | H2O + cis-aconitate(3-) ⇌ citrate | intracellular | 4.2.1.3, 4.2.1.4 | C427_1272 or C427_1273 or C427_2300 or C427_2936 | -
acetyl-CoA:oxaloacetate C-acetyltransferase [(pro-S)-carboxymethyl-forming, ADP-phosphorylating] | CoA + citrate + ATP ⇌ acetyl-CoA(4-) + oxaloacetate + ADP + phosphate | intracellular | 2.3.3.8, 4.1.3.6 | C427_2222 | -
acetyl-CoA:enzyme N6-(dihydrolipoyl)lysine S-acetyltransferase | dihydrolipoylprotein + acetyl-CoA(4-) ⇌ CoA + [Dihydrolipoyllysine-residue acetyltransferase] S-acetyldihydrolipoyllysine | intracellular | 2.3.1.12 | C427_1451 or C427_1450 or C427_1452 | -
pyruvate:ferredoxin 2-oxidoreductase (CoA-acetylating) | H(+) + CO(2) + reduced ferredoxin + acetyl-CoA(4-) ⇌ CoA + oxidized ferredoxin + pyruvate | intracellular | 1.2.7.-, 1.2.7.1 | C427_1450 or C427_1451 or C427_1452 | -
2-oxoglutarate:ferredoxin oxidoreductase (decarboxylating) | 2 H(+) + CO(2) + 2 reduced ferredoxin + succinyl-CoA(5-) ⇌ CoA + 2 oxidized ferredoxin + 2-oxoglutarate | intracellular | 1.2.7.3 | C427_1450 or C427_2227 or C427_2228 | -
Isocitrate:NAD+ oxidoreductase (decarboxylating) | NAD(+) + isocitrate(3-) ⇌ NADH(2-) + CO(2) + 2-oxoglutarate | intracellular | 1.1.1.286, 1.1.1.41 | C427_2009 | -
GTP:oxaloacetate carboxy-lyase (adding GTP;phosphoenolpyruvate-forming) | H(+) + oxaloacetate + GTP ⇌ CO(2) + GDP(2-) + phosphoenolpyruvate | intracellular | 4.1.1.32 | C427_1242 or C427_4843 | -
ITP:oxaloacetate carboxy-lyase (adding ITP; phosphoenolpyruvate-forming) | H(+) + CO(2) + phosphoenolpyruvate + IDP ⇌ ITP(3-) + oxaloacetate | intracellular | 4.1.1.32, 4.1.1.49 | C427_1242 or C427_4843 | -
Succinate:CoA ligase (IDP-forming) | H(+) + phosphate + IDP + succinyl-CoA(5-) ⇌ CoA + succinate(2-) + ITP(3-) | intracellular | 6.2.1.4 | C427_2229 or C427_2230 | -
Succinate:CoA ligase (ADP-forming) | ADP + phosphate + succinyl-CoA(5-) ⇌ CoA + succinate(2-) + ATP | intracellular | 6.2.1.4, 6.2.1.5 | C427_2229 or C427_2230 | -
Succinate:CoA ligase (GDP-forming) | H(+) + CoA + succinate(2-) + GTP ⇌ GDP(2-) + phosphate + succinyl-CoA(5-) | intracellular | 6.2.1.4 | C427_2229 or C427_2230 | -
succinyl-CoA:enzyme N6-(dihydrolipoyl)lysine S-succinyltransferase | dihydrolipoylprotein + succinyl-CoA(5-) ⇌ CoA + [Dihydrolipoyllysine-residue succinyltransferase] S-succinyldihydrolipoyllysine | intracellular | 2.3.1.61 | C427_2228 or C427_1450 or C427_2227 | -
Succinate:ubiquinone oxidoreductase | succinate(2-) + Ubiquinone ⇌ Ubiquinol + fumarate(2-) | intracellular | 1.3.5.1 | C427_2223 or C427_2224 or C427_2225 or C427_2226 | -
(S)-malate hydro-lyase (fumarate-forming) | H2O + fumarate(2-) ⇌ (S)-malate | intracellular | 4.2.1.2 | C427_3278 or C427_4592 | -
(S)-malate:NAD+ oxidoreductase | H(+) + NADH(2-) + oxaloacetate ⇌ NAD(+) + (S)-malate | intracellular | 1.1.1.299, 1.1.1.37, 1.1.1.38 | C427_5153 | -
enzyme N6-(dihydrolipoyl)lysine:NAD+ oxidoreductase | H(+) + NADH(2-) + Enzyme N6-(lipoyl)lysine ⇌ dihydrolipoylprotein + NAD(+) | intracellular | 1.8.1.4 | C427_1450 or C427_2227 or C427_2228 or C427_1074 or C427_2945 or C427_2946 or C427_2947 or C427_1451 or C427_1452 | -
Pyruvate:carbon-dioxide ligase (ADP-forming) | pyruvate + ATP + bicarbonate ⇌ H(+) + oxaloacetate + ADP + phosphate | intracellular | 6.4.1.1 | C427_3629 or C427_3630 or C427_3631 | -
Isocitrate:NADP+ oxidoreductase | H(+) + oxalatosuccinate(3-) + NADPH ⇌ NADP(+) + isocitrate(3-) | intracellular | 1.1.1.42 | C427_2009 | -
isocitrate hydro-lyase (cis-aconitate-forming) | H2O + cis-aconitate(3-) ⇌ isocitrate(3-) | intracellular | 4.2.1.3 | C427_1272 or C427_1273 or C427_2300 or C427_2936 | -